Naphthalene degradation in Staphylococcus lugdunensis M23590
Subsystem of AGORA2 Staphylococcus lugdunensis M23590, a genome-scale metabolic model of Staphylococcus lugdunensis M23590, version 2.01. It holds 3 reactions and 1 gene.

reaction | equation | compartment | EC | gene rule | PMID
HSNOOX: salicylate,NADH:oxygen oxidoreductase | 4-Hydroxymethylsalicylate + 2 proton + Nicotinamide adenine dinucleotide - reduced + O2 => 4-Hydroxymethylcatechol + Carbon dioxide + Water + Nicotinamide adenine dinucleotide | cytosol | 1.14.13.1 | HMPREF0790_RS09485 | -
MCREAOOX: salicylate,NADH:oxygen oxidoreductase | 2 proton + m-Cresotic acid + Nicotinamide adenine dinucleotide - reduced + O2 => 4-Methylcatechol + Carbon dioxide + Water + Nicotinamide adenine dinucleotide | cytosol | 1.14.13.1 | HMPREF0790_RS09485 | -
SNOOX: salicylate,NADH:oxygen oxidoreductase | 3-Methylsalicylate + 2 proton + Nicotinamide adenine dinucleotide - reduced + O2 => 3-Methylcatechol + Carbon dioxide + Water + Nicotinamide adenine dinucleotide | cytosol | 1.14.13.1 | HMPREF0790_RS09485 | -